Fatty acid synthesis in Blautia nov ERR1022424
Subsystem of AGORA2 Blautia nov ERR1022424, a genome-scale metabolic model of Blautia nov ERR1022424, version 2.01. It holds 88 reactions and 8 genes.

1. Fatty-Acid- Coenzyme A Ligase (Tetradecanoate), EC 6.2.1.3
   ATP + CoA + tetradecanoate (n-C14:0) => AMP + Diphosphate + Tetradecanoyl-CoA (n-C14:0CoA)  (cytosol)
   Genes: ERR1022424.contigs.RAST.CDS.2739 or ERR1022424.contigs.RAST.CDS.3423 or ERR1022424.contigs.RAST.CDS.1095

2. C160 Fatty Acid Activation, EC 6.2.1.3
   ATP + CoA + Hexadecanoate (n-C16:0) => AMP + Palmitoyl-CoA (n-C16:0CoA) + Diphosphate  (cytosol)
   Genes: ERR1022424.contigs.RAST.CDS.1095 or ERR1022424.contigs.RAST.CDS.2739 or ERR1022424.contigs.RAST.CDS.3423

3. Fatty-Acid- Coenzyme A Ligase (Hexadecenoate)
   ATP + CoA + Hexadecenoate (n-C16:1) <=> AMP + Hexadecenoyl-CoA (n-C16:1CoA) + Diphosphate  (cytosol)
   Genes: ERR1022424.contigs.RAST.CDS.3423 or ERR1022424.contigs.RAST.CDS.2739 or ERR1022424.contigs.RAST.CDS.1095
   MetaNetX MNXR99156

4. C180 Fatty Acid Activation, EC 6.2.1.3
   ATP + CoA + octadecanoate (n-C18:0) => AMP + Diphosphate + Stearoyl-CoA (n-C18:0CoA)  (cytosol)
   Genes: ERR1022424.contigs.RAST.CDS.1095 or ERR1022424.contigs.RAST.CDS.2739 or ERR1022424.contigs.RAST.CDS.3423

5. C181 Fatty Acid Activation, EC 6.2.1.3
   ATP + CoA + octadecenoate (n-C18:1) => AMP + Octadecenoyl-CoA (n-C18:1CoA) + Diphosphate  (cytosol)
   Genes: ERR1022424.contigs.RAST.CDS.1095 or ERR1022424.contigs.RAST.CDS.3423 or ERR1022424.contigs.RAST.CDS.2739

6. fatty-acid--CoA ligase (ANTEISO15), EC 6.2.1.3
   ATP + CoA + Fatty acid (Anteiso-C15:0) <=> fa4coa,Anteiso-C15:0 CoA Anteisopentadecanoyl-CoA + AMP + Diphosphate  (cytosol)
   Genes: ERR1022424.contigs.RAST.CDS.1095 or ERR1022424.contigs.RAST.CDS.2739 or ERR1022424.contigs.RAST.CDS.3423
   MetaNetX MNXR27602

7. fatty-acid--CoA ligase (ANTEISO17), EC 6.2.1.3
   ATP + CoA + Fatty acid (Anteiso-C17:0) <=> fa12coa,Anteiso-C17:0 CoA Anteisoheptadecanoyl-CoA + AMP + Diphosphate  (cytosol)
   Genes: ERR1022424.contigs.RAST.CDS.1095 or ERR1022424.contigs.RAST.CDS.2739 or ERR1022424.contigs.RAST.CDS.3423
   MetaNetX MNXR27605

8. fatty-acid--CoA ligase (ISO14), EC 6.2.1.3
   ATP + CoA + Fatty acid (Iso-C14:0) <=> AMP + fa1coa,Iso-C14:0 CoA Isotetradecanoyl-CoA + Diphosphate  (cytosol)
   Genes: ERR1022424.contigs.RAST.CDS.1095 or ERR1022424.contigs.RAST.CDS.2739 or ERR1022424.contigs.RAST.CDS.3423
   MetaNetX MNXR27601

9. fatty-acid--CoA ligase (ISO15), EC 6.2.1.3
   ATP + CoA + Fatty acid (Iso-C15:0) <=> AMP + fa3coa,Iso-C15:0 CoA Isopentadecanoyl-CoA + Diphosphate  (cytosol)
   Genes: ERR1022424.contigs.RAST.CDS.1095 or ERR1022424.contigs.RAST.CDS.3423 or ERR1022424.contigs.RAST.CDS.2739
   MetaNetX MNXR27603

10. fatty-acid--CoA ligase (ISO16), EC 6.2.1.3
   ATP + CoA + Fatty acid (iso-C16:0) <=> AMP + fa6coa,Iso-C16:0 CoA Isohexadecanoyl-CoA + Diphosphate  (cytosol)
   Genes: ERR1022424.contigs.RAST.CDS.1095 or ERR1022424.contigs.RAST.CDS.2739 or ERR1022424.contigs.RAST.CDS.3423
   MetaNetX MNXR27604

11. fatty-acid--CoA ligase (ISO17), EC 6.2.1.3
   ATP + CoA + Fatty acid (Iso-C17:0) <=> AMP + fa11coa, Iso-C17:0 CoA Isoheptadecanoyl-CoA + Diphosphate  (cytosol)
   Genes: ERR1022424.contigs.RAST.CDS.1095 or ERR1022424.contigs.RAST.CDS.3423 or ERR1022424.contigs.RAST.CDS.2739
   MetaNetX MNXR27606

12. 10-methyl-3-hydroxy-dodecanoyl-ACP hydro-lyase, EC 4.2.1.59
   10-methyl-3-hydroxy-dodecanoyl-ACP => 10-methyl-trans-dodec-2-enoyl-ACP + H2O  (cytosol)
   MetaNetX MNXR27647

13. 10-methyl-trans-dodec-2-enoyl-ACPNAD+ oxidoreductase (A-specific), EC 1.3.1.9
   10-methyl-trans-dodec-2-enoyl-ACP + H+ + NADH => 10-methyl-dodecanoyl-ACP + NAD+  (cytosol)
   MetaNetX MNXR27710

14. 10-methyl-dodecanoyl-ACPmalonyl-[acyl-carrier-protein] C-acyltransferase (decarboxylating), EC 2.3.1.41
   10-methyl-dodecanoyl-ACP + H+ + Malonyl-[acyl-carrier protein] => 12-methyl-3-oxo-tetra-decanoyl-ACP + acyl carrier protein + CO2  (cytosol)
   Genes: ERR1022424.contigs.RAST.CDS.557 and ERR1022424.contigs.RAST.CDS.552
   MetaNetX MNXR47558

15. 12-methyl-3-oxo-tetra-decanoyl-ACPNADP+ oxidoreductase, EC 1.1.1.100
   12-methyl-3-oxo-tetra-decanoyl-ACP + H+ + NADPH <=> 12-methyl-3-hydroxy-tetra-decanoyl-ACP + NADP+  (cytosol)
   Genes: ERR1022424.contigs.RAST.CDS.532 or ERR1022424.contigs.RAST.CDS.553 or ERR1022424.contigs.RAST.CDS.2731
   MetaNetX MNXR27650

16. 12-methyl-3-hydroxy-tetra-decanoyl-ACP hydro-lyase, EC 4.2.1.59
   12-methyl-3-hydroxy-tetra-decanoyl-ACP => 12-methyl-trans-tetra-dec-2-enoyl-ACP + H2O  (cytosol)
   MetaNetX MNXR27651

17. 12-methyl-trans-tetra-dec-2-enoyl-ACPNAD+ oxidoreductase (A-specific), EC 1.3.1.9
   12-methyl-trans-tetra-dec-2-enoyl-ACP + H+ + NADH => 12-methyl-tetra-decanoyl-ACP + NAD+  (cytosol)
   MetaNetX MNXR27711

18. 12-methyl-tetra-decanoyl-ACPmalonyl-[acyl-carrier-protein] C-acyltransferase (decarboxylating), EC 2.3.1.41
   12-methyl-tetra-decanoyl-ACP + H+ + Malonyl-[acyl-carrier protein] => 14-methyl-3-oxo-hexa-decanoyl-ACP + acyl carrier protein + CO2  (cytosol)
   Genes: ERR1022424.contigs.RAST.CDS.552 and ERR1022424.contigs.RAST.CDS.557
   MetaNetX MNXR47559

19. 14-methyl-3-oxo-hexa-decanoyl-ACPNADP+ oxidoreductase, EC 1.1.1.100
   14-methyl-3-oxo-hexa-decanoyl-ACP + H+ + NADPH <=> 14-methyl-3-hydroxy-hexa-decanoyl-ACP + NADP+  (cytosol)
   Genes: ERR1022424.contigs.RAST.CDS.2731 or ERR1022424.contigs.RAST.CDS.553 or ERR1022424.contigs.RAST.CDS.532
   MetaNetX MNXR27654

20. 14-methyl-3-hydroxy-hexa-decanoyl-ACP hydro-lyase, EC 4.2.1.59
   14-methyl-3-hydroxy-hexa-decanoyl-ACP => 14-methyl-trans-hexa-dec-2-enoyl-ACP + H2O  (cytosol)
   MetaNetX MNXR27655

21. 14mtpalm2eACP[c][e]:nad[c]P+ oxidoreductase (A-specific), EC 1.3.1.10
   14-methyl-trans-hexa-dec-2-enoyl-ACP + H+ + NADPH => 14-methyl-hexa-decanoyl-ACP + NADP+  (cytosol)
   MetaNetX MNXR27656

22. Fatty-acyl-ACP synthase (n-C14:0ACP), reversed
   acyl carrier protein + CO2 + H2O + Myristoyl-ACP (n-C14:0ACP) + 2 NADP+ => Dodecanoyl-ACP (n-C12:0ACP) + 3 H+ + Malonyl-[acyl-carrier protein] + 2 NADPH  (cytosol)
   MetaNetX MNXR55397

23. 3-oxoacyl-[acyl-carrier-protein] synthase (n-C14:0), EC 2.3.1.41
   Dodecanoyl-ACP (n-C12:0ACP) + H+ + Malonyl-[acyl-carrier protein] => 3-Oxotetradecanoyl-[acyl-carrier protein] + acyl carrier protein + CO2  (cytosol)
   Genes: ERR1022424.contigs.RAST.CDS.552 and ERR1022424.contigs.RAST.CDS.557
   MetaNetX MNXR81382

24. 3-oxoacyl-[acyl-carrier-protein] reductase (n-C14:0), EC 1.1.1.100
   3-Oxotetradecanoyl-[acyl-carrier protein] + H+ + NADPH <=> (R)-3-Hydroxytetradecanoyl-[acyl-carrier protein] + NADP+  (cytosol)
   Genes: ERR1022424.contigs.RAST.CDS.2731 or ERR1022424.contigs.RAST.CDS.553 or ERR1022424.contigs.RAST.CDS.532
   MetaNetX MNXR68185

25. 3-oxoacyl-[acyl-carrier-protein] synthase (n-C10:0), EC 2.3.1.41
   H+ + Malonyl-[acyl-carrier protein] + Octanoyl-ACP (n-C8:0ACP) => 3-Oxodecanoyl-[acyl-carrier protein] + acyl carrier protein + CO2  (cytosol)
   Genes: ERR1022424.contigs.RAST.CDS.557 and ERR1022424.contigs.RAST.CDS.552
   MetaNetX MNXR81380

26. 3-oxoacyl-[acyl-carrier-protein] reductase (n-C10:0), EC 1.1.1.100
   3-Oxodecanoyl-[acyl-carrier protein] + H+ + NADPH <=> (R)-3-Hydroxydecanoyl-[acyl-carrier protein] + NADP+  (cytosol)
   Genes: ERR1022424.contigs.RAST.CDS.553 or ERR1022424.contigs.RAST.CDS.532 or ERR1022424.contigs.RAST.CDS.2731
   MetaNetX MNXR68183

27. 10-methyl-undecanoyl-ACPmalonyl-[acyl-carrier-protein] C-acyltransferase (decarboxylating), EC 2.3.1.41
   10-methyl-undecanoyl-ACP + H+ + Malonyl-[acyl-carrier protein] => 12-methyl-3-oxo-tridecanoyl-ACP + acyl carrier protein + CO2  (cytosol)
   Genes: ERR1022424.contigs.RAST.CDS.552 and ERR1022424.contigs.RAST.CDS.557
   MetaNetX MNXR47572

28. 12-methyl-3-oxo-tridecanoyl-ACPNADP+ oxidoreductase, EC 1.1.1.100
   12-methyl-3-oxo-tridecanoyl-ACP + H+ + NADPH <=> 12-methyl-3-hydroxy-tridecanoyl-ACP + NADP+  (cytosol)
   Genes: ERR1022424.contigs.RAST.CDS.532 or ERR1022424.contigs.RAST.CDS.553 or ERR1022424.contigs.RAST.CDS.2731
   MetaNetX MNXR27700

29. 11-methyl-dodecanoyl-ACPmalonyl-[acyl-carrier-protein] C-acyltransferase (decarboxylating), EC 2.3.1.41
   11-methyl-dodecanoyl-ACP + H+ + Malonyl-[acyl-carrier protein] => 13-methyl-3-oxo-tetra-decanoyl-ACP + acyl carrier protein + CO2  (cytosol)
   Genes: ERR1022424.contigs.RAST.CDS.552 and ERR1022424.contigs.RAST.CDS.557
   MetaNetX MNXR47565

30. 13-methyl-3-oxo-tetra-decanoyl-ACPNADP+ oxidoreductase, EC 1.1.1.100
   13-methyl-3-oxo-tetra-decanoyl-ACP + H+ + NADPH <=> 13-methyl-3-hydroxy-tetra-decanoyl-ACP + NADP+  (cytosol)
   Genes: ERR1022424.contigs.RAST.CDS.2731 or ERR1022424.contigs.RAST.CDS.532 or ERR1022424.contigs.RAST.CDS.553
   MetaNetX MNXR27675

31. 13-methyl-3-hydroxy-tetra-decanoyl-ACP hydro-lyase, EC 4.2.1.59
   13-methyl-3-hydroxy-tetra-decanoyl-ACP => 13-methyl-trans-tetra-dec-2-enoyl-ACP + H2O  (cytosol)
   MetaNetX MNXR27676

32. 13-methyl-trans-tetra-dec-2-enoyl-ACPNAD+ oxidoreductase (A-specific), EC 1.3.1.9
   13-methyl-trans-tetra-dec-2-enoyl-ACP + H+ + NADH => 13-methyl-tetra-decanoyl-ACP + NAD+  (cytosol)
   MetaNetX MNXR27717

33. 13-methyl-tetra-decanoyl-ACPmalonyl-[acyl-carrier-protein] C-acyltransferase (decarboxylating), EC 2.3.1.41
   13-methyl-tetra-decanoyl-ACP + H+ + Malonyl-[acyl-carrier protein] => 15-methyl-3-oxo-hexa-decanoyl-ACP + acyl carrier protein + CO2  (cytosol)
   Genes: ERR1022424.contigs.RAST.CDS.552 and ERR1022424.contigs.RAST.CDS.557
   MetaNetX MNXR47566

34. 15-methyl-3-oxo-hexa-decanoyl-ACPNADP+ oxidoreductase, EC 1.1.1.100
   15-methyl-3-oxo-hexa-decanoyl-ACP + H+ + NADPH <=> 15-methyl-3-hydroxy-hexa-decanoyl-ACP + NADP+  (cytosol)
   Genes: ERR1022424.contigs.RAST.CDS.553 or ERR1022424.contigs.RAST.CDS.532 or ERR1022424.contigs.RAST.CDS.2731
   MetaNetX MNXR27679

35. 15-methyl-3-hydroxy-hexa-decanoyl-ACP hydro-lyase, EC 4.2.1.59
   15-methyl-3-hydroxy-hexa-decanoyl-ACP => 15-methyl-trans-hexa-dec-2-enoyl-ACP + H2O  (cytosol)
   MetaNetX MNXR27680

36. 15mtpalm2eACP[c][e]:nad[c]P+ oxidoreductase (A-specific), EC 1.3.1.10
   15-methyl-trans-hexa-dec-2-enoyl-ACP + H+ + NADPH => 15-methyl-hexa-decanoyl-ACP + NADP+  (cytosol)
   MetaNetX MNXR27681

37. 3-oxoacyl-[acyl-carrier-protein] synthase (n-C12:0), EC 2.3.1.41
   Decanoyl-ACP (n-C10:0ACP) + H+ + Malonyl-[acyl-carrier protein] => 3-Oxododecanoyl-[acyl-carrier protein] + acyl carrier protein + CO2  (cytosol)
   Genes: ERR1022424.contigs.RAST.CDS.552 and ERR1022424.contigs.RAST.CDS.557
   MetaNetX MNXR81381

38. 3-oxoacyl-[acyl-carrier-protein] reductase (n-C12:0), EC 1.1.1.100
   3-Oxododecanoyl-[acyl-carrier protein] + H+ + NADPH <=> (R)-3-Hydroxydodecanoyl-[acyl-carrier protein] + NADP+  (cytosol)
   Genes: ERR1022424.contigs.RAST.CDS.532 or ERR1022424.contigs.RAST.CDS.553 or ERR1022424.contigs.RAST.CDS.2731
   MetaNetX MNXR68184

39. 12-methyl-tridecanoyl-ACPmalonyl-[acyl-carrier-protein] C-acyltransferase (decarboxylating), EC 2.3.1.41
   12-methyl-tridecanoyl-ACP + H+ + Malonyl-[acyl-carrier protein] => 14-methyl-3-oxo-pentadecanoyl-ACP + acyl carrier protein + CO2  (cytosol)
   Genes: ERR1022424.contigs.RAST.CDS.552 and ERR1022424.contigs.RAST.CDS.557
   MetaNetX MNXR47573

40. 14-methyl-3-oxo-pentadecanoyl-ACPNADP+ oxidoreductase, EC 1.1.1.100
   14-methyl-3-oxo-pentadecanoyl-ACP + H+ + NADPH <=> 14-methyl-3-hydroxy-pentadecanoyl-ACP + NADP+  (cytosol)
   Genes: ERR1022424.contigs.RAST.CDS.553 or ERR1022424.contigs.RAST.CDS.532 or ERR1022424.contigs.RAST.CDS.2731
   MetaNetX MNXR27704

41. 3-oxoacyl-[acyl-carrier-protein] synthase (n-C16:0), EC 2.3.1.41
   H+ + Malonyl-[acyl-carrier protein] + Myristoyl-ACP (n-C14:0ACP) => 3-Oxohexadecanoyl-[acyl-carrier protein] + acyl carrier protein + CO2  (cytosol)
   Genes: ERR1022424.contigs.RAST.CDS.552 and ERR1022424.contigs.RAST.CDS.557
   MetaNetX MNXR81383

42. 3-oxoacyl-[acyl-carrier-protein] reductase (n-C16:0), EC 1.1.1.100
   3-Oxohexadecanoyl-[acyl-carrier protein] + H+ + NADPH <=> R-3-hydroxypalmitoyl-[acyl-carrier protein] + NADP+  (cytosol)
   Genes: ERR1022424.contigs.RAST.CDS.553 or ERR1022424.contigs.RAST.CDS.532 or ERR1022424.contigs.RAST.CDS.2731
   MetaNetX MNXR68186

43. 3-oxoacyl-[acyl-carrier-protein] synthase (n-C18:0), EC 2.3.1.41
   H+ + Malonyl-[acyl-carrier protein] + Palmitoyl-ACP (n-C16:0ACP) => 3-Oxooctadecanoyl-[acyl-carrier protein] + acyl carrier protein + CO2  (cytosol)
   Genes: ERR1022424.contigs.RAST.CDS.552 and ERR1022424.contigs.RAST.CDS.557
   MetaNetX MNXR79893

44. 3-oxoacyl-[acyl-carrier-protein] reductase (n-C18:0), EC 1.1.1.100
   3-Oxooctadecanoyl-[acyl-carrier protein] + H+ + NADPH <=> (R)-3-Hydroxyoctadecanoyl-[acyl-carrier protein] + NADP+  (cytosol)
   Genes: ERR1022424.contigs.RAST.CDS.532 or ERR1022424.contigs.RAST.CDS.553 or ERR1022424.contigs.RAST.CDS.2731
   MetaNetX MNXR27735

45. 2-methylpropionyl-ACPmalonyl-[acyl-carrier-protein] C-acyltransferase (decarboxylating), EC 2.3.1.41
   2-methylpropionyl-ACP,isobutyryl-ACP + H+ + Malonyl-[acyl-carrier protein] => 4-methyl-3-oxo-pentanoyl-ACP + acyl carrier protein + CO2  (cytosol)
   Genes: ERR1022424.contigs.RAST.CDS.552 and ERR1022424.contigs.RAST.CDS.557
   MetaNetX MNXR47568

46. 4-methyl-3-oxo-pentanoyl-ACPNADP+ oxidoreductase, EC 1.1.1.100
   4-methyl-3-oxo-pentanoyl-ACP + H+ + NADPH <=> 4-methyl-3-hydroxy-pentanoyl-ACP + NADP+  (cytosol)
   Genes: ERR1022424.contigs.RAST.CDS.2731 or ERR1022424.contigs.RAST.CDS.532 or ERR1022424.contigs.RAST.CDS.553
   MetaNetX MNXR27684

47. 3-methylbutanoyl-ACPmalonyl-[acyl-carrier-protein] C-acyltransferase (decarboxylating), EC 2.3.1.41
   3-methylbutanoyl-ACP,isovaleryl-ACP + H+ + Malonyl-[acyl-carrier protein] => 5-methyl-3-oxo-hexanoyl-ACP + acyl carrier protein + CO2  (cytosol)
   Genes: ERR1022424.contigs.RAST.CDS.557 and ERR1022424.contigs.RAST.CDS.552
   MetaNetX MNXR47561

48. 5-methyl-3-oxo-hexanoyl-ACPNADP+ oxidoreductase, EC 1.1.1.100
   5-methyl-3-oxo-hexanoyl-ACP + H+ + NADPH <=> 5-methyl-3-hydroxy-hexanoyl-ACP + NADP+  (cytosol)
   Genes: ERR1022424.contigs.RAST.CDS.2731 or ERR1022424.contigs.RAST.CDS.532 or ERR1022424.contigs.RAST.CDS.553
   MetaNetX MNXR27659

49. 5-methyl-3-hydroxy-hexanoyl-ACP hydro-lyase, EC 4.2.1.59
   5-methyl-3-hydroxy-hexanoyl-ACP => 5-methyl-trans-hex-2-enoyl-ACP + H2O  (cytosol)
   MetaNetX MNXR27660

50. 5-methyl-trans-hex-2-enoyl-ACPNAD+ oxidoreductase (A-specific), EC 1.3.1.9
   5-methyl-trans-hex-2-enoyl-ACP + H+ + NADH => 5-methyl-hexanoyl-ACP + NAD+  (cytosol)
   MetaNetX MNXR27713

51. 5-methyl-hexanoyl-ACPmalonyl-[acyl-carrier-protein] C-acyltransferase (decarboxylating), EC 2.3.1.41
   5-methyl-hexanoyl-ACP + H+ + Malonyl-[acyl-carrier protein] => 7-methyl-3-oxo-octanoyl-ACP + acyl carrier protein + CO2  (cytosol)
   Genes: ERR1022424.contigs.RAST.CDS.557 and ERR1022424.contigs.RAST.CDS.552
   MetaNetX MNXR47562

52. 7-methyl-3-oxo-octanoyl-ACPNADP+ oxidoreductase, EC 1.1.1.100
   7-methyl-3-oxo-octanoyl-ACP + H+ + NADPH <=> 7-methyl-3-hydroxy-octanoyl-ACP + NADP+  (cytosol)
   Genes: ERR1022424.contigs.RAST.CDS.553 or ERR1022424.contigs.RAST.CDS.532 or ERR1022424.contigs.RAST.CDS.2731
   MetaNetX MNXR27663

53. 7-methyl-3-hydroxy-octanoyl-ACP hydro-lyase, EC 4.2.1.59
   7-methyl-3-hydroxy-octanoyl-ACP => 7-methyl-trans-oct-2-enoyl-ACP + H2O  (cytosol)
   MetaNetX MNXR27664

54. 7-methyl-trans-oct-2-enoyl-ACPNAD+ oxidoreductase (A-specific), EC 1.3.1.9
   7-methyl-trans-oct-2-enoyl-ACP + H+ + NADH => 7-methyl-octanoyl-ACP + NAD+  (cytosol)
   MetaNetX MNXR27714

55. 7-methyl-octanoyl-ACPmalonyl-[acyl-carrier-protein] C-acyltransferase (decarboxylating), EC 2.3.1.41
   7-methyl-octanoyl-ACP + H+ + Malonyl-[acyl-carrier protein] => 9-methyl-3-oxo-decanoyl-ACP + acyl carrier protein + CO2  (cytosol)
   Genes: ERR1022424.contigs.RAST.CDS.552 and ERR1022424.contigs.RAST.CDS.557
   MetaNetX MNXR47563

56. 9-methyl-3-oxo-decanoyl-ACPNADP+ oxidoreductase, EC 1.1.1.100
   9-methyl-3-oxo-decanoyl-ACP + H+ + NADPH <=> 9-methyl-3-hydroxy-decanoyl-ACP + NADP+  (cytosol)
   Genes: ERR1022424.contigs.RAST.CDS.553 or ERR1022424.contigs.RAST.CDS.532 or ERR1022424.contigs.RAST.CDS.2731
   MetaNetX MNXR27667

57. 9-methyl-3-hydroxy-decanoyl-ACP hydro-lyase, EC 4.2.1.59
   9-methyl-3-hydroxy-decanoyl-ACP => 9-methyl-trans-dec-2-enoyl-ACP + H2O  (cytosol)
   MetaNetX MNXR27668

58. 9-methyl-trans-dec-2-enoyl-ACPNAD+ oxidoreductase (A-specific), EC 1.3.1.9
   9-methyl-trans-dec-2-enoyl-ACP + H+ + NADH => 9-methyl-decanoyl-ACP + NAD+  (cytosol)
   MetaNetX MNXR27715

59. 9-methyl-decanoyl-ACPmalonyl-[acyl-carrier-protein] C-acyltransferase (decarboxylating), EC 2.3.1.41
   9-methyl-decanoyl-ACP + H+ + Malonyl-[acyl-carrier protein] => 11-methyl-3-oxo-dodecanoyl-ACP + acyl carrier protein + CO2  (cytosol)
   Genes: ERR1022424.contigs.RAST.CDS.552 and ERR1022424.contigs.RAST.CDS.557
   MetaNetX MNXR47564

60. 11-methyl-3-oxo-dodecanoyl-ACPNADP+ oxidoreductase, EC 1.1.1.100
   11-methyl-3-oxo-dodecanoyl-ACP + H+ + NADPH <=> 11-methyl-3-hydroxy-dodecanoyl-ACP + NADP+  (cytosol)
   Genes: ERR1022424.contigs.RAST.CDS.532 or ERR1022424.contigs.RAST.CDS.553 or ERR1022424.contigs.RAST.CDS.2731
   MetaNetX MNXR27671

61. 11-methyl-3-hydroxy-dodecanoyl-ACP hydro-lyase, EC 4.2.1.59
   11-methyl-3-hydroxy-dodecanoyl-ACP => 11-methyl-trans-dodec-2-enoyl-ACP + H2O  (cytosol)
   MetaNetX MNXR27672

62. 11-methyl-trans-dodec-2-enoyl-ACPNAD+ oxidoreductase (A-specific), EC 1.3.1.9
   11-methyl-trans-dodec-2-enoyl-ACP + H+ + NADH => 11-methyl-dodecanoyl-ACP + NAD+  (cytosol)
   MetaNetX MNXR27716

63. 4-methyl-3-oxo-hexanoyl-ACPmalonyl-[acyl-carrier-protein] C-acyltransferase (decarboxylating), EC 2.3.1.41
   2-methylbutanoyl-ACP,2-methylbutyryl-ACP + H+ + Malonyl-[acyl-carrier protein] => 4-methyl-3-oxo-hexanoyl-ACP + acyl carrier protein + CO2  (cytosol)
   Genes: ERR1022424.contigs.RAST.CDS.557 and ERR1022424.contigs.RAST.CDS.552
   MetaNetX MNXR47554

64. 4-methyl-3-oxo-hexanoyl-ACPNADP+ oxidoreductase, EC 1.1.1.100
   4-methyl-3-oxo-hexanoyl-ACP + H+ + NADPH <=> 4-methyl-3-hydroxy-hexanoyl-ACP + NADP+  (cytosol)
   Genes: ERR1022424.contigs.RAST.CDS.553 or ERR1022424.contigs.RAST.CDS.532 or ERR1022424.contigs.RAST.CDS.2731
   MetaNetX MNXR27634

65. 4-methyl-3-hydroxy-hexanoyl-ACP hydro-lyase, EC 4.2.1.59
   4-methyl-3-hydroxy-hexanoyl-ACP => 4-methyl-trans-hex-2-enoyl-ACP + H2O  (cytosol)
   MetaNetX MNXR27635

66. 4-methyl-trans-hex-2-enoyl-ACPNAD+ oxidoreductase (A-specific), EC 1.3.1.9
   4-methyl-trans-hex-2-enoyl-ACP + H+ + NADH => 4-methyl-hexanoyl-ACP + NAD+  (cytosol)
   MetaNetX MNXR27707

67. 4-methyl-hexanoyl-ACPmalonyl-[acyl-carrier-protein] C-acyltransferase (decarboxylating), EC 2.3.1.41
   4-methyl-hexanoyl-ACP + H+ + Malonyl-[acyl-carrier protein] => 6-methyl-3-oxo-octanoyl-ACP + acyl carrier protein + CO2  (cytosol)
   Genes: ERR1022424.contigs.RAST.CDS.552 and ERR1022424.contigs.RAST.CDS.557
   MetaNetX MNXR47555

68. 6-methyl-3-oxo-octanoyl-ACPNADP+ oxidoreductase, EC 1.1.1.100
   6-methyl-3-oxo-octanoyl-ACP + H+ + NADPH <=> 6-methyl-3-hydroxy-octanoyl-ACP + NADP+  (cytosol)
   Genes: ERR1022424.contigs.RAST.CDS.532 or ERR1022424.contigs.RAST.CDS.553 or ERR1022424.contigs.RAST.CDS.2731
   MetaNetX MNXR27638

69. 6-methyl-3-hydroxy-octanoyl-ACP hydro-lyase, EC 4.2.1.59
   6-methyl-3-hydroxy-octanoyl-ACP => 6-methyl-trans-oct-2-enoyl-ACP + H2O  (cytosol)
   MetaNetX MNXR27639

70. 6-methyl-trans-oct-2-enoyl-ACPNAD+ oxidoreductase (A-specific), EC 1.3.1.9
   6-methyl-trans-oct-2-enoyl-ACP + H+ + NADH => 6-methyl-octanoyl-ACP + NAD+  (cytosol)
   MetaNetX MNXR27708

71. 6-methyl-octanoyl-ACPmalonyl-[acyl-carrier-protein] C-acyltransferase (decarboxylating), EC 2.3.1.41
   6-methyl-octanoyl-ACP + H+ + Malonyl-[acyl-carrier protein] => 8-methyl-3-oxo-decanoyl-ACP + acyl carrier protein + CO2  (cytosol)
   Genes: ERR1022424.contigs.RAST.CDS.552 and ERR1022424.contigs.RAST.CDS.557
   MetaNetX MNXR47556

72. 8-methyl-3-oxo-decanoyl-ACPNADP+ oxidoreductase, EC 1.1.1.100
   8-methyl-3-oxo-decanoyl-ACP + H+ + NADPH <=> 8-methyl-3-hydroxy-decanoyl-ACP + NADP+  (cytosol)
   Genes: ERR1022424.contigs.RAST.CDS.2731 or ERR1022424.contigs.RAST.CDS.553 or ERR1022424.contigs.RAST.CDS.532
   MetaNetX MNXR27642

73. 8-methyl-3-hydroxy-decanoyl-ACP hydro-lyase, EC 4.2.1.59
   8-methyl-3-hydroxy-decanoyl-ACP => 8-methyl-trans-dec-2-enoyl-ACP + H2O  (cytosol)
   MetaNetX MNXR27643

74. 8-methyl-trans-dec-2-enoyl-ACPNAD+ oxidoreductase (A-specific), EC 1.3.1.9
   8-methyl-trans-dec-2-enoyl-ACP + H+ + NADH => 8-methyl-decanoyl-ACP + NAD+  (cytosol)
   MetaNetX MNXR27709

75. 8-methyl-decanoyl-ACPmalonyl-[acyl-carrier-protein] C-acyltransferase (decarboxylating), EC 2.3.1.41
   8-methyl-decanoyl-ACP + H+ + Malonyl-[acyl-carrier protein] => 10-methyl-3-oxo-dodecanoyl-ACP + acyl carrier protein + CO2  (cytosol)
   Genes: ERR1022424.contigs.RAST.CDS.557 and ERR1022424.contigs.RAST.CDS.552
   MetaNetX MNXR47557

76. 10-methyl-3-oxo-dodecanoyl-ACPNADP+ oxidoreductase, EC 1.1.1.100
   10-methyl-3-oxo-dodecanoyl-ACP + H+ + NADPH <=> 10-methyl-3-hydroxy-dodecanoyl-ACP + NADP+  (cytosol)
   Genes: ERR1022424.contigs.RAST.CDS.553 or ERR1022424.contigs.RAST.CDS.532 or ERR1022424.contigs.RAST.CDS.2731
   MetaNetX MNXR27646

77. 4-methyl-pentanoyl-ACPmalonyl-[acyl-carrier-protein] C-acyltransferase (decarboxylating), EC 2.3.1.41
   4-methyl-pentanoyl-ACP + H+ + Malonyl-[acyl-carrier protein] => 6-methyl-3-oxo-heptanoyl-ACP + acyl carrier protein + CO2  (cytosol)
   Genes: ERR1022424.contigs.RAST.CDS.557 and ERR1022424.contigs.RAST.CDS.552
   MetaNetX MNXR47569

78. 6-methyl-3-oxo-heptanoyl-ACPNADP+ oxidoreductase, EC 1.1.1.100
   6-methyl-3-oxo-heptanoyl-ACP + H+ + NADPH <=> 6-methyl-3-hydroxy-heptanoyl-ACP + NADP+  (cytosol)
   Genes: ERR1022424.contigs.RAST.CDS.2731 or ERR1022424.contigs.RAST.CDS.532 or ERR1022424.contigs.RAST.CDS.553
   MetaNetX MNXR27688

79. 3-oxoacyl-[acyl-carrier-protein] synthase (n-C6:0), EC 2.3.1.41
   Butyryl-ACP (n-C4:0ACP) + H+ + Malonyl-[acyl-carrier protein] => 3-Oxohexanoyl-[acyl-carrier protein] + acyl carrier protein + CO2  (cytosol)
   Genes: ERR1022424.contigs.RAST.CDS.557 and ERR1022424.contigs.RAST.CDS.552
   MetaNetX MNXR81385

80. 3-oxoacyl-[acyl-carrier-protein] reductase (n-C6:0), EC 1.1.1.100
   3-Oxohexanoyl-[acyl-carrier protein] + H+ + NADPH <=> (R)-3-Hydroxyhexanoyl-[acyl-carrier protein] + NADP+  (cytosol)
   Genes: ERR1022424.contigs.RAST.CDS.532 or ERR1022424.contigs.RAST.CDS.553 or ERR1022424.contigs.RAST.CDS.2731
   MetaNetX MNXR68190

81. 6-methyl-heptanoyl-ACPmalonyl-[acyl-carrier-protein] C-acyltransferase (decarboxylating), EC 2.3.1.41
   6-methyl-heptanoyl-ACP + H+ + Malonyl-[acyl-carrier protein] => 8-methyl-3-oxo-nonanoyl-ACP + acyl carrier protein + CO2  (cytosol)
   Genes: ERR1022424.contigs.RAST.CDS.557 and ERR1022424.contigs.RAST.CDS.552
   MetaNetX MNXR47570

82. 8-methyl-3-oxo-nonanoyl-ACPNADP+ oxidoreductase, EC 1.1.1.100
   8-methyl-3-oxo-nonanoyl-ACP + H+ + NADPH <=> 8-methyl-3-hydroxy-nonanoyl-ACP + NADP+  (cytosol)
   Genes: ERR1022424.contigs.RAST.CDS.553 or ERR1022424.contigs.RAST.CDS.532 or ERR1022424.contigs.RAST.CDS.2731
   MetaNetX MNXR27692

83. 3-oxoacyl-[acyl-carrier-protein] synthase (n-C8:0), EC 2.3.1.41
   H+ + Hexanoyl-ACP (n-C6:0ACP) + Malonyl-[acyl-carrier protein] => 3-Oxooctanoyl-[acyl-carrier protein] + acyl carrier protein + CO2  (cytosol)
   Genes: ERR1022424.contigs.RAST.CDS.552 and ERR1022424.contigs.RAST.CDS.557
   MetaNetX MNXR81386

84. 3-oxoacyl-[acyl-carrier-protein] reductase (n-C8:0), EC 1.1.1.100
   3-Oxooctanoyl-[acyl-carrier protein] + H+ + NADPH <=> (R)-3-Hydroxyoctanoyl-[acyl-carrier protein] + NADP+  (cytosol)
   Genes: ERR1022424.contigs.RAST.CDS.2731 or ERR1022424.contigs.RAST.CDS.553 or ERR1022424.contigs.RAST.CDS.532
   MetaNetX MNXR68191

85. 8-methyl-nonanoyl-ACPmalonyl-[acyl-carrier-protein] C-acyltransferase (decarboxylating), EC 2.3.1.41
   8-methyl-nonanoyl-ACP + H+ + Malonyl-[acyl-carrier protein] => 10-methyl-3-oxo-undecanoyl-ACP + acyl carrier protein + CO2  (cytosol)
   Genes: ERR1022424.contigs.RAST.CDS.552 and ERR1022424.contigs.RAST.CDS.557
   MetaNetX MNXR47571

86. 10-methyl-3-oxo-undecanoyl-ACPNADP+ oxidoreductase, EC 1.1.1.100
   10-methyl-3-oxo-undecanoyl-ACP + H+ + NADPH <=> 10-methyl-3-hydroxy-undecanoyl-ACP + NADP+  (cytosol)
   Genes: ERR1022424.contigs.RAST.CDS.2731 or ERR1022424.contigs.RAST.CDS.553 or ERR1022424.contigs.RAST.CDS.532
   MetaNetX MNXR27696

87. beta-ketoacyl-ACP synthase, EC 2.3.1.41
   Acetyl-ACP + H+ + Malonyl-[acyl-carrier protein] => acyl carrier protein + Acetoacetyl-ACP + CO2  (cytosol)
   Genes: ERR1022424.contigs.RAST.CDS.557 and ERR1022424.contigs.RAST.CDS.552
   MetaNetX MNXR83172

88. 3-oxoacyl-[acyl-carrier-protein] reductase (n-C4:0), EC 1.1.1.100
   Acetoacetyl-ACP + H+ + NADPH <=> (3R)-3-Hydroxyacyl-[acyl-carrier protein] + NADP+  (cytosol)
   Genes: ERR1022424.contigs.RAST.CDS.2731 or ERR1022424.contigs.RAST.CDS.532 or ERR1022424.contigs.RAST.CDS.553
   MetaNetX MNXR74285